Path2Models BMID000000141764: Arginine and proline metabolism
Organism: Pelobacter carbinolicus (strain DSM 2380 / Gra Bd 1)
34 reactions and 30 genes.
The model assigns no subsystems; reactions are grouped by the KEGG pathway of their KEGG reaction, so a group may be only a fragment of its pathway. Arrows are two-way because the pipeline did not curate directions.

1. 2-(Nomega-L-arginino)succinate arginine-lyase (fumarate-forming) (MNXR782_i), EC 4.3.2.1
   L-argininium(1+) + fumarate(2-) ⇌ (N(omega)-L-arginino)succinate(1-)  (intracellular)
   Genes: Pcar_2418

2. L-Citrulline:L-aspartate ligase (AMP-forming) (MNXR783_i), EC 6.3.4.5
   H(+) + diphosphate(3-) + AMP + (N(omega)-L-arginino)succinate(1-) ⇌ L-citrulline zwitterion + ATP + L-aspartate(1-)  (intracellular)
   Genes: Pcar_2417

3. Carbamoyl-phosphate:L-ornithine carbamoyltransferase (MNXR3940_i), EC 2.1.3.3
   H(+) + L-citrulline zwitterion + phosphate ⇌ L-ornithinium(1+) + carbamoyl phosphate(2-)  (intracellular)
   Genes: Pcar_2415

4. N2-Acetyl-L-ornithine amidohydrolase (MNXR437_i), EC 3.5.1.14, 3.5.1.16
   H2O + N(2)-acetyl-L-ornithine zwitterion ⇌ L-ornithinium(1+) + acetate  (intracellular)
   Genes: Pcar_0275 or Pcar_2322

5. N2-Acetyl-L-ornithine:L-glutamate N-acetyltransferase (MNXR33559_i), EC 2.3.1.35
   L-ornithinium(1+) + N-acetyl-L-glutamate(2-) ⇌ N(2)-acetyl-L-ornithine zwitterion + L-glutamate  (intracellular)
   Genes: Pcar_2322 or Pcar_0275

6. N2-Acetyl-L-ornithine:2-oxoglutarate aminotransferase (MNXR30610_i), EC 2.6.1.11
   2-oxoglutarate + N(2)-acetyl-L-ornithine zwitterion ⇌ 2-acetamido-5-oxopentanoate + L-glutamate  (intracellular)
   Genes: Pcar_2414

7. N-acetyl-L-glutamate-5-semialdehyde:NADP+ 5-oxidoreductase (phosphrylating) (MNXR571_i), EC 1.2.1.38
   H(+) + N-acetyl-L-gamma-glutamyl phosphate(3-) + NADPH ⇌ 2-acetamido-5-oxopentanoate + NADP(+) + phosphate  (intracellular)
   Genes: Pcar_1898

8. L-Glutamate:NADP+ oxidoreductase (deaminating) (MNXR33333_i), EC 1.4.1.13, 1.4.1.2, 1.4.1.3, 1.4.1.4
   H2O + NADP(+) + L-glutamate ⇌ H(+) + NH4(+) + 2-oxoglutarate + NADPH  (intracellular)
   Genes: Pcar_1237 or Pcar_0752 or Pcar_1482 or Pcar_1483 or Pcar_1831 or Pcar_1888 or Pcar_2295 or Pcar_2599 or Pcar_2944

9. L-glutamate:NAD+ oxidoreductase (deaminating) (MNXR32818_i), EC 1.4.1.2, 1.4.1.3, 1.4.1.4
   H2O + NAD(+) + L-glutamate ⇌ H(+) + NADH(2-) + NH4(+) + 2-oxoglutarate  (intracellular)
   Genes: Pcar_1831 or Pcar_1237 or Pcar_0752 or Pcar_1482 or Pcar_1483 or Pcar_1888 or Pcar_2295 or Pcar_2599 or Pcar_2944

10. L-erythro-4-hydroxyglutamate:2-oxoglutarate aminotransferase (MNXR59766_i), EC 2.6.1.1, 2.6.1.23
   2-oxoglutarate + 4-hydroxy-L-glutamate(1-) ⇌ L-glutamate + D-4-hydroxy-2-oxoglutarate  (intracellular)
   Genes: Pcar_1888

11. D-Aspartate:2-oxoglutarate aminotransferase (MNXR59767_i), EC 2.6.1.21
   4-hydroxy-L-glutamate(1-) + oxaloacetate ⇌ D-4-hydroxy-2-oxoglutarate + D-aspartate(1-)  (intracellular)
   Genes: Pcar_1888

12. L-Glutamate:ammonia ligase (ADP-forming) (MNXR32767_i), EC 6.3.1.2
   H(+) + L-glutamine zwitterion + ADP + phosphate ⇌ NH4(+) + ATP + L-glutamate  (intracellular)
   Genes: Pcar_1501

13. acetyl-CoA:L-glutamate N-acetyltransferase (MNXR30582_i), EC 2.1.4.1, 2.3.1.1
   H(+) + CoA + N-acetyl-L-glutamate(2-) ⇌ acetyl-CoA(4-) + L-glutamate  (intracellular)
   Genes: Pcar_2322 or Pcar_2325

14. ATP:L-glutamate 5-phosphotransferase (MNXR32778_i), EC 2.7.2.11
   ATP + L-glutamate ⇌ L-gamma-glutamyl phosphate(2-) + ADP  (intracellular)
   Genes: Pcar_2580

15. L-glutamate-5-semialdehyde:NADP+ 5-oxidoreductase (phosphorylating) (MNXR2454_i), EC 1.2.1.41
   H(+) + L-gamma-glutamyl phosphate(2-) + NADPH ⇌ L-glutamic 5-semialdehyde zwitterion + NADP(+) + phosphate  (intracellular)
   Genes: Pcar_2579

16. L-Proline:NADP+ 5-oxidoreductase (MNXR55820_i), EC 1.5.1.2
   2 H(+) + (S)-1-pyrroline-5-carboxylate + NADPH ⇌ L-proline + NADP(+)  (intracellular)
   Genes: Pcar_0397

17. trans-4-Hydroxy-L-proline:NADP+ 5-oxidoreductase (MNXR3012_i), EC 1.5.1.12, 1.5.1.2
   H(+) + H(+) + NADPH + 1-pyrroline-3-hydroxy-5-carboxylate ⇌ NADP(+) + trans-4-hydroxy-L-proline zwitterion  (intracellular)
   Genes: Pcar_0397

18. trans-4-Hydroxy-L-proline:NAD+ 5-oxidoreductase (MNXR3011_i), EC 1.5.1.12, 1.5.1.2
   H(+) + H(+) + NADH(2-) + 1-pyrroline-3-hydroxy-5-carboxylate ⇌ NAD(+) + trans-4-hydroxy-L-proline zwitterion  (intracellular)
   Genes: Pcar_0397

19. trans-4-Hydroxy-L-proline:(acceptor) oxidoreductase (MNXR59472_i), EC 1.5.-.-, 1.5.1.12, 1.5.99.8
   H(+) + FADH2 + 1-pyrroline-3-hydroxy-5-carboxylate ⇌ trans-4-hydroxy-L-proline zwitterion + FAD  (intracellular)
   Genes: Pcar_0397

20. L-Proline:NAD+ 5-oxidoreductase (MNXR4062_i), EC 1.5.1.2, 1.5.99.8
   H(+) + H(+) + NADH(2-) + (S)-1-pyrroline-5-carboxylate ⇌ L-proline + NAD(+)  (intracellular)
   Genes: Pcar_0397

21. 4-aminobutanal:NAD+ 1-oxidoreductase (MNXR337_i), EC 1.2.1.-, 1.2.1.19, 1.2.1.3
   H2O + 4-ammoniobutanal + NAD(+) ⇌ 2 H(+) + NADH(2-) + 4-aminobutanoate  (intracellular)
   Genes: Pcar_1496

22. 4-Aminobutyraldehyde:NAD+ oxidoreductase (MNXR14923_i), EC 1.2.1.3
   H2O + 4-ammoniobutanal + NADP(+) ⇌ 2 H(+) + 4-aminobutanoate + NADPH  (intracellular)
   Genes: Pcar_1496

23. N4-Acetylaminobutanal:NAD+ oxidoreductase (MNXR3689_i), EC 1.2.1.3
   2 H(+) + NADH(2-) + 4-acetamidobutanoate ⇌ 4-acetamidobutanal + H2O + NAD(+)  (intracellular)
   Genes: Pcar_1496

24. L-ornithine ammonia-lyase (cyclizing; L-proline-forming) (MNXR3985_i), EC 4.3.1.12
   L-ornithinium(1+) ⇌ L-proline + NH4(+)  (intracellular)
   Genes: Pcar_0765

25. N-Carbamoylputrescine amidohydrolase (MNXR6619_i), EC 3.5.1.53
   2 H(+) + N-carbamoylputrescinium(1+) + H2O ⇌ putrescine + CO(2) + NH4(+)  (intracellular)
   Genes: Pcar_1017

26. L-arginine carboxy-lyase (agmatine-forming) (MNXR778_i), EC 4.1.1.19
   H(+) + L-argininium(1+) ⇌ CO(2) + agmatinium(2+)  (intracellular)
   Genes: Pcar_2097

27. carboxyspermidine carboxy-lyase (spermidine-forming) (MNXR61034_i), EC 4.1.1.-, 4.1.1.96
   H(+) + carboxyspermidine ⇌ spermidine(3+) + CO(2)  (intracellular)
   Genes: Pcar_2096

28. carboxynorspermidine carboxy-lyase (norspermidine-forming) (MNXR61035_i), EC 4.1.1.-, 4.1.1.96
   H(+) + carboxynorspermidine ⇌ CO(2) + bis(3-azaniumylpropyl)azanium  (intracellular)
   Genes: Pcar_2096

29. L-Glutamine amidohydrolase (MNXR32746_i), EC 1.4.1.13, 1.4.7.1, 3.5.1.2, 3.5.1.38, 4.3.3.6, 6.3.5.4, 6.3.5.5
   H2O + L-glutamine zwitterion ⇌ NH4(+) + L-glutamate  (intracellular)
   Genes: Pcar_1501

30. L-proline:(acceptor) oxidoreductase (MNXR56693_i), EC 1.5.99.8
   H(+) + AH2 + (S)-1-pyrroline-5-carboxylate ⇌ L-proline + an oxidized electron acceptor  (intracellular)
   Genes: Pcar_0397

31. N-acetyl-L-citrulline amidohydrolase (MNXR8886_i), EC 3.5.1.16, 3.5.1.-
   H2O + N-acetyl-L-citrullinate ⇌ L-citrulline zwitterion + acetate  (intracellular)
   Genes: Pcar_0275

32. ATP:N-acetyl-L-glutamate 5-phosphotransferase (MNXR382_i), EC 2.7.2.8
   ATP + N-acetyl-L-glutamate(2-) ⇌ N-acetyl-L-gamma-glutamyl phosphate(3-) + ADP  (intracellular)
   Genes: Pcar_2413

33. N-Methylimidazolidine-2,4-dione amidohydrolase (ATP-hydrolysing) (MNXR6117_i), EC 3.5.2.14
   2 H(+) + N-carbamoylsarcosinate + ADP + phosphate ⇌ N-methylhydantoin + 2 H2O + ATP  (intracellular)
   Genes: Pcar_3103 or Pcar_3104

34. Creatinine amidohydrolase (MNXR6028_i), EC 3.5.2.10
   creatinine + H2O ⇌ creatine zwitterion  (intracellular)
   Genes: Pcar_1641

Genes: Pcar_2417, Pcar_2418, Pcar_1831, Pcar_1237, Pcar_0752, Pcar_1482, Pcar_1483, Pcar_1888, Pcar_2295, Pcar_2599, Pcar_2944, Pcar_1501, Pcar_2415, Pcar_2322, Pcar_2325, Pcar_2413, Pcar_1898, Pcar_2414, Pcar_0275, Pcar_0397, Pcar_3103, Pcar_3104, Pcar_2097, Pcar_1017, Pcar_2580, Pcar_2579, Pcar_1496, Pcar_0765, Pcar_1641, Pcar_2096